One subsystem of P3_C3 (Mvgnu/glyclact), a genome-scale metabolic model of an organism or community that the file does not name: 5 reactions and 1 gene.
The model file names no subsystems; reactions are grouped by the subsystem or pathway that their identifiers have in BiGG, VMH, KEGG or MetaCyc, so a group may be only a fragment of its pathway.

1. Acetamide transport, extracellular
   Acetamide [extracellular space] => Acetamide [cytosol]

2. Release of biotin across the basolatral membrane
   Biotin [cytosol] <=> Biotin [extracellular space]
   Genes: POJMIMBI_00185

3. DH23t
   2,3-Dihydroxybenzoate [cytosol] + H+ [cytosol] => 2,3-dihydroxybenzoate [extracellular space]

4. Transport of (R)-Pantothenate
   (R)-Pantothenate [extracellular space] <=> (R)-Pantothenate [cytosol]

5. Succinate transport via diffusion
   Succinate [extracellular space] <=> Succinate [cytosol]

Subsystem: Transport of unknown mechanism